Biosynthesis of cofactors - Xanthomonas citri pv. citri NT17 (part 2 of 2)
KEGG pathway xcn01240
Organism: Xanthomonas citri pv. citri NT17 (Prokaryotes > Bacteria > other Gammaproteobacteria > Xanthomonas)
The steps and any description are KEGG's general ones. This genome's genes are matched to them by orthology.

## Pimeloyl-ACP biosynthesis, BioC-BioH pathway, malonyl-ACP => pimeloyl-ACP (module M00572, partly present)
2. Malonyl-[acp] methyl ester => 3-Ketoglutaryl-[acp] methyl ester. Malonyl-[acp] methyl ester + Malonyl-[acyl-carrier protein] <=> 3-Ketoglutaryl-[acp] methyl ester + CO2 + Acyl-carrier protein (R10115, EC 2.3.1.179, 2.3.1.41). Catalysed by 3-oxoacyl-[acyl-carrier-protein] synthase I: J169_03807, J169_04261; 3-oxoacyl-[acyl-carrier-protein] synthase II: J169_01259.
3. 3-Ketoglutaryl-[acp] methyl ester => 3-Hydroxyglutaryl-[acp] methyl ester. 3-Ketoglutaryl-[acp] methyl ester + NADPH + H+ <=> 3-Hydroxyglutaryl-[acp] methyl ester + NADP+ (R10116, EC 1.1.1.100). Catalysed by 3-oxoacyl-[acyl-carrier protein] reductase: J169_00194, J169_00502, J169_01257, J169_02285, J169_04266.
4. 3-Hydroxyglutaryl-[acp] methyl ester => Enoylglutaryl-[acp] methyl ester. 3-Hydroxyglutaryl-[acp] methyl ester <=> Enoylglutaryl-[acp] methyl ester + H2O (R10117, EC 4.2.1.59). Catalysed by 3-hydroxyacyl-[acyl-carrier-protein] dehydratase: J169_01552.
5. Enoylglutaryl-[acp] methyl ester => Glutaryl-[acp] methyl ester. Reaction R10118. No gene is listed for this step.
6. Glutaryl-[acp] methyl ester => 3-Ketopimeloyl-[acp] methyl ester. Glutaryl-[acp] methyl ester + Malonyl-[acyl-carrier protein] <=> 3-Ketopimeloyl-[acp] methyl ester + CO2 + Acyl-carrier protein (R10119, EC 2.3.1.179, 2.3.1.41). Catalysed by 3-oxoacyl-[acyl-carrier-protein] synthase I: J169_03807, J169_04261; 3-oxoacyl-[acyl-carrier-protein] synthase II: J169_01259.
7. 3-Ketopimeloyl-[acp] methyl ester => 3-Hydroxypimeloyl-[acp] methyl ester. 3-Ketopimeloyl-[acp] methyl ester + NADPH + H+ <=> 3-Hydroxypimeloyl-[acp] methyl ester + NADP+ (R10120, EC 1.1.1.100). Catalysed by 3-oxoacyl-[acyl-carrier protein] reductase: J169_00194, J169_00502, J169_01257, J169_02285, J169_04266.
8. 3-Hydroxypimeloyl-[acp] methyl ester => Enoylpimeloyl-[acp] methyl ester. 3-Hydroxypimeloyl-[acp] methyl ester <=> Enoylpimeloyl-[acp] methyl ester + H2O (R10121, EC 4.2.1.59). Catalysed by 3-hydroxyacyl-[acyl-carrier-protein] dehydratase: J169_01552.
9. Enoylpimeloyl-[acp] methyl ester => Pimeloyl-[acyl-carrier protein] methyl ester. Reaction R10122. No gene is listed for this step.
10. Pimeloyl-[acyl-carrier protein] methyl ester => Pimeloyl-[acyl-carrier protein]. Pimeloyl-[acyl-carrier protein] methyl ester + H2O <=> Pimeloyl-[acyl-carrier protein] + Methanol (R09725, EC 3.1.1.85). Catalysed by pimeloyl-[acyl-carrier protein] methyl ester esterase: J169_00503.

## Ubiquinone biosynthesis, prokaryotes, chorismate (+ polyprenyl-PP) => ubiquinol (module M00117, partly present)
1. Chorismate <=> 4-Hydroxybenzoate. 4-Hydroxybenzoate + Pyruvate <=> Chorismate (R01302, EC 4.1.3.40). Catalysed by chorismate lyase / 3-hydroxybenzoate synthase: J169_04279.
2. 4-Hydroxybenzoate + all-trans-Polyprenyl diphosphate => 4-Hydroxy-3-polyprenylbenzoate. all-trans-Polyprenyl diphosphate + 4-Hydroxybenzoate <=> 4-Hydroxy-3-polyprenylbenzoate + Diphosphate (R05000, EC 2.5.1.39). Catalysed by 4-hydroxybenzoate polyprenyltransferase: J169_00508.
3. 4-Hydroxy-3-polyprenylbenzoate => 2-Polyprenylphenol. Reaction R04985. No gene is listed for this step.
4. 2-Polyprenylphenol => 2-Polyprenyl-6-hydroxyphenol. Reaction R08768. No gene is listed for this step.
5. 2-Polyprenyl-6-hydroxyphenol => 2-Polyprenyl-6-methoxyphenol. 2-Polyprenyl-6-hydroxyphenol + S-Adenosyl-L-methionine <=> 2-Polyprenyl-6-methoxyphenol + S-Adenosyl-L-homocysteine (R08769, EC 2.1.1.222). Catalysed by 2-polyprenyl-6-hydroxyphenyl methylase / 3-demethylubiquinone-9 3-methyltransferase: J169_02546.
6. 2-Polyprenyl-6-methoxyphenol => 2-Methoxy-6-all-trans-polyprenyl-1,4-benzoquinol. 2-Polyprenyl-6-methoxyphenol + Oxygen <=> 2-Methoxy-6-all-trans-polyprenyl-1,4-benzoquinol + H2O (R12658, EC 1.14.13.-). Catalysed by 2-octaprenyl-6-methoxyphenol hydroxylase: J169_00995.
7. 2-Methoxy-6-all-trans-polyprenyl-1,4-benzoquinol => 5-Methoxy-2-methyl-3-(all-trans-polyprenyl)benzene-1,4-diol. S-Adenosyl-L-methionine + 2-Methoxy-6-all-trans-polyprenyl-1,4-benzoquinol <=> S-Adenosyl-L-homocysteine + 5-Methoxy-2-methyl-3-(all-trans-polyprenyl)benzene-1,4-diol (R09737, EC 2.1.1.201). Catalysed by demethylmenaquinone methyltransferase / 2-methoxy-6-polyprenyl-1,4-benzoquinol methylase: J169_00760.
8. 5-Methoxy-2-methyl-3-(all-trans-polyprenyl)benzene-1,4-diol => 3-Demethylubiquinol. 5-Methoxy-2-methyl-3-(all-trans-polyprenyl)benzene-1,4-diol + Reduced acceptor + Oxygen <=> 3-Demethylubiquinol + Acceptor + H2O (R12067, EC 1.14.99.60). Catalysed by 3-demethoxyubiquinol 3-hydroxylase: J169_00996; 3-demethoxyubiquinol 3-hydroxylase: J169_00605.
9. 3-Demethylubiquinol => Ubiquinol. S-Adenosyl-L-methionine + 3-Demethylubiquinol <=> S-Adenosyl-L-homocysteine + Ubiquinol (R12657, EC 2.1.1.64). Catalysed by 2-polyprenyl-6-hydroxyphenyl methylase / 3-demethylubiquinone-9 3-methyltransferase: J169_02546.

## NAD biosynthesis, tryptophan => quinolinate => NAD (module M00912, partly present)
1. L-Tryptophan => L-Formylkynurenine. L-Tryptophan + Oxygen <=> L-Formylkynurenine (R00678, EC 1.13.11.11). Catalysed by tryptophan 2,3-dioxygenase: J169_00568.
2. L-Formylkynurenine => L-Kynurenine. Reaction R01959. No gene is listed for this step.
3. L-Kynurenine => 3-Hydroxy-L-kynurenine. L-Kynurenine + Oxygen + NADPH + H+ <=> 3-Hydroxy-L-kynurenine + NADP+ + H2O (R01960, EC 1.14.13.9). Catalysed by kynurenine 3-monooxygenase: J169_01749.
4. 3-Hydroxy-L-kynurenine => 3-Hydroxyanthranilate. 3-Hydroxy-L-kynurenine + H2O <=> 3-Hydroxyanthranilate + L-Alanine (R02668, EC 3.7.1.3). Catalysed by kynureninase: J169_01750.
5. 3-Hydroxyanthranilate => 2-Amino-3-carboxymuconate semialdehyde. 3-Hydroxyanthranilate + Oxygen <=> 2-Amino-3-carboxymuconate semialdehyde (R02665, EC 1.13.11.6). Catalysed by 3-hydroxyanthranilate 3,4-dioxygenase: J169_01752.
6. 2-Amino-3-carboxymuconate semialdehyde => Quinolinate. Quinolinate + H2O <=> 2-Amino-3-carboxymuconate semialdehyde (R04293). Non-enzymatic.
7. Quinolinate => Nicotinate D-ribonucleotide. Nicotinate D-ribonucleotide + Diphosphate + CO2 <=> Quinolinate + 5-Phospho-alpha-D-ribose 1-diphosphate (R03348, EC 2.4.2.19). Catalysed by nicotinate-nucleotide pyrophosphorylase (carboxylating): J169_02859.
8. Nicotinate D-ribonucleotide => Deamino-NAD+. ATP + Nicotinate D-ribonucleotide <=> Diphosphate + Deamino-NAD+ (R03005, EC 2.7.7.18). Catalysed by nicotinate-nucleotide adenylyltransferase: J169_02958.
9. Deamino-NAD+ => NAD+. ATP + Deamino-NAD+ + L-Glutamine + H2O <=> AMP + Diphosphate + NAD+ + L-Glutamate (R00257, EC 6.3.5.1). Catalysed by NAD+ synthase (glutamine-hydrolysing): J169_03403.

## De novo pyrimidine biosynthesis, glutamine (+ PRPP) => UMP (module M00051, partly present)
1. L-Glutamine => Carbamoyl phosphate. 2 ATP + L-Glutamine + HCO3- + H2O <=> 2 ADP + Orthophosphate + L-Glutamate + Carbamoyl phosphate (R00575, EC 6.3.5.5). Catalysed by carbamoyl-phosphate synthase large subunit: J169_02016; carbamoyl-phosphate synthase small subunit: J169_02014.
2. Carbamoyl phosphate => N-Carbamoyl-L-aspartate. Carbamoyl phosphate + L-Aspartate <=> Orthophosphate + N-Carbamoyl-L-aspartate (R01397, EC 2.1.3.2). Catalysed by aspartate carbamoyltransferase catalytic subunit: J169_03099.
3. N-Carbamoyl-L-aspartate => (S)-Dihydroorotate. (S)-Dihydroorotate + H2O <=> N-Carbamoyl-L-aspartate (R01993, EC 3.5.2.3). Catalysed by dihydroorotase: J169_02529.
4. (S)-Dihydroorotate => Orotate. (S)-Dihydroorotate + Quinone <=> Orotate + Hydroquinone (R01868, EC 1.3.5.2). Catalysed by dihydroorotate dehydrogenase: J169_01958.
5. Orotate + 5-Phospho-alpha-D-ribose 1-diphosphate => Orotidine 5'-phosphate. Orotidine 5'-phosphate + Diphosphate <=> Orotate + 5-Phospho-alpha-D-ribose 1-diphosphate (R01870, EC 2.4.2.10). Catalysed by orotate phosphoribosyltransferase: J169_04079.
6. Orotidine 5'-phosphate => UMP. Orotidine 5'-phosphate <=> UMP + CO2 (R00965, EC 4.1.1.23). Catalysed by orotidine-5'-phosphate decarboxylase: J169_04453.

## Thiamine biosynthesis, prokaryotes, AIR (+ DXP/tyrosine) => TMP/TPP (module M00127, partly present)
1. Sulfur-carrier protein => Adenylyl-[sulfur-carrier protein]. Reaction R07459. No gene is listed for this step.
2. Adenylyl-[sulfur-carrier protein] => Thiocarboxy-[sulfur-carrier protein]. Reaction R07461. No gene is listed for this step.
3. New starting compound: L-Tyrosine => Iminoglycine. Reaction R10246. No gene is listed for this step.
4. 1-Deoxy-D-xylulose 5-phosphate + Iminoglycine + Thiocarboxy-[sulfur-carrier protein] => 2-[(2R,5Z)-2-Carboxy-4-methylthiazol-5(2H)-ylidene]ethyl phosphate. 1-Deoxy-D-xylulose 5-phosphate + Iminoglycine + Thiocarboxy-[sulfur-carrier protein] <=> 2-[(2R,5Z)-2-Carboxy-4-methylthiazol-5(2H)-ylidene]ethyl phosphate + Sulfur-carrier protein + 2 H2O (R10247, EC 2.8.1.10). Catalysed by thiazole synthase: J169_03484.
5. 2-[(2R,5Z)-2-Carboxy-4-methylthiazol-5(2H)-ylidene]ethyl phosphate => 2-(2-Carboxy-4-methylthiazol-5-yl)ethyl phosphate. Reaction R09977. No gene is listed for this step.
6. New starting compound: Aminoimidazole ribotide => 4-Amino-2-methyl-5-(phosphooxymethyl)pyrimidine. Aminoimidazole ribotide + S-Adenosyl-L-methionine <=> 4-Amino-2-methyl-5-(phosphooxymethyl)pyrimidine + 5'-Deoxyadenosine + L-Methionine + Formate + CO (R03472, EC 4.1.99.17). Catalysed by phosphomethylpyrimidine synthase: J169_03629.
7. 4-Amino-2-methyl-5-(phosphooxymethyl)pyrimidine => 4-Amino-5-hydroxymethyl-2-methylpyrimidine diphosphate. ATP + 4-Amino-2-methyl-5-(phosphooxymethyl)pyrimidine <=> ADP + 4-Amino-5-hydroxymethyl-2-methylpyrimidine diphosphate (R04509, EC 2.7.4.7). Catalysed by hydroxymethylpyrimidine/phosphomethylpyrimidine kinase: J169_01904.
8. 4-Amino-5-hydroxymethyl-2-methylpyrimidine diphosphate + 2-(2-Carboxy-4-methylthiazol-5-yl)ethyl phosphate => Thiamin monophosphate. 4-Amino-5-hydroxymethyl-2-methylpyrimidine diphosphate + 2-(2-Carboxy-4-methylthiazol-5-yl)ethyl phosphate <=> Thiamin monophosphate + Diphosphate + CO2 (R10712, EC 2.5.1.3). Catalysed by thiamine-phosphate pyrophosphorylase: J169_03599.
9. Thiamin monophosphate => Thiamin diphosphate. ATP + Thiamin monophosphate <=> ADP + Thiamin diphosphate (R00617, EC 2.7.4.16). Catalysed by thiamine-monophosphate kinase: J169_00872.

## Pyridoxal phosphate biosynthesis, erythrose-4P => pyridoxal-P (module M00124, partly present)
1. D-Erythrose 4-phosphate <=> 4-Phospho-D-erythronate. Reaction R01825. No gene is listed for this step.
2. 4-Phospho-D-erythronate <=> 2-Oxo-3-hydroxy-4-phosphobutanoate. Reaction R04210. No gene is listed for this step.
3. 2-Oxo-3-hydroxy-4-phosphobutanoate <=> O-Phospho-4-hydroxy-L-threonine. O-Phospho-4-hydroxy-L-threonine + 2-Oxoglutarate <=> 2-Oxo-3-hydroxy-4-phosphobutanoate + L-Glutamate (R05085, EC 2.6.1.52). Catalysed by phosphoserine aminotransferase: J169_01798.
4. O-Phospho-4-hydroxy-L-threonine => 2-Amino-3-oxo-4-phosphonooxybutyrate. O-Phospho-4-hydroxy-L-threonine + NAD+ <=> 2-Amino-3-oxo-4-phosphonooxybutyrate + NADH + H+ (R05681, EC 1.1.1.262). Catalysed by 4-hydroxythreonine-4-phosphate dehydrogenase: J169_00987.
5. 2-Amino-3-oxo-4-phosphonooxybutyrate => 3-Amino-2-oxopropyl phosphate. 2-Amino-3-oxo-4-phosphonooxybutyrate <=> 3-Amino-2-oxopropyl phosphate + CO2 (R07406, EC 1.1.1.262). Catalysed by 4-hydroxythreonine-4-phosphate dehydrogenase: J169_00987.
6. 3-Amino-2-oxopropyl phosphate => Pyridoxine phosphate. 3-Amino-2-oxopropyl phosphate + 1-Deoxy-D-xylulose 5-phosphate <=> Pyridoxine phosphate + Orthophosphate + 2 H2O (R05838, EC 2.6.99.2). Catalysed by pyridoxine 5-phosphate synthase: J169_00121.
7. Pyridoxine phosphate => Pyridoxal phosphate. Pyridoxine phosphate + Oxygen <=> Hydrogen peroxide + Pyridoxal phosphate (R00278, EC 1.4.3.5). Catalysed by pyridoxamine 5'-phosphate oxidase: J169_03193.

## C1-unit interconversion, prokaryotes (module M00140, partly present)
1. Tetrahydrofolate => 5,10-Methylenetetrahydrofolate. 5,10-Methylenetetrahydrofolate + Glycine + H2O <=> Tetrahydrofolate + L-Serine (R00945, EC 2.1.2.1). Catalysed by glycine hydroxymethyltransferase: J169_00862.
2. 5,10-Methylenetetrahydrofolate <=> 5,10-Methenyltetrahydrofolate. 5,10-Methylenetetrahydrofolate + NADP+ <=> 5,10-Methenyltetrahydrofolate + NADPH (R01220, EC 1.5.1.5). Catalysed by methylenetetrahydrofolate dehydrogenase (NADP+) / methenyltetrahydrofolate cyclohydrolase: J169_02458.
3. 5,10-Methenyltetrahydrofolate <=> 10-Formyltetrahydrofolate. 5,10-Methenyltetrahydrofolate + H2O <=> 10-Formyltetrahydrofolate + H+ (R01655, EC 3.5.4.9). Catalysed by methylenetetrahydrofolate dehydrogenase (NADP+) / methenyltetrahydrofolate cyclohydrolase: J169_02458.
4. 10-Formyltetrahydrofolate => Tetrahydrofolate. Reaction R00943. No gene is listed for this step.

## Further reactions
  1,4-Dihydroxy-2-naphthoyl-CoA => 1,4-Dihydroxy-2-naphthoate. 1,4-Dihydroxy-2-naphthoyl-CoA + H2O <=> 1,4-Dihydroxy-2-naphthoate + CoA (R07262, EC 3.1.2.28). Catalysed by 1,4-dihydroxy-2-naphthoyl-CoA hydrolase: J169_00308.
  Demethylmenaquinol => Menaquinol. Demethylmenaquinol + S-Adenosyl-L-methionine <=> Menaquinol + S-Adenosyl-L-homocysteine (R09736, EC 2.1.1.163). Catalysed by demethylmenaquinone methyltransferase / 2-methoxy-6-polyprenyl-1,4-benzoquinol methylase: J169_00760.
  Coproporphyrin III => Fe-coproporphyrin III. Fe-coproporphyrin III + 2 H+ <=> Coproporphyrin III + Fe2+ (R11329, EC 4.99.1.9). Catalysed by protoporphyrin/coproporphyrin ferrochelatase: J169_04400.
  D-Glucose 1-phosphate => UDP-glucose. UTP + D-Glucose 1-phosphate <=> Diphosphate + UDP-glucose (R00289, EC 2.7.7.9). Catalysed by UTP--glucose-1-phosphate uridylyltransferase: J169_02461.
  UDP-glucose => UDP-glucuronate. UDP-glucose + H2O + 2 NAD+ <=> UDP-glucuronate + 2 NADH + 2 H+ (R00286, EC 1.1.1.22). Catalysed by UDPglucose 6-dehydrogenase: J169_01701, J169_03763.
  L-Gulonate => L-Gulono-1,4-lactone. L-Gulono-1,4-lactone + H2O <=> L-Gulonate (R02933, EC 3.1.1.17). Catalysed by gluconolactonase: J169_00666, J169_04426.
  Thiamin monophosphate => Thiamine. Thiamin monophosphate + H2O <=> Thiamine + Orthophosphate (R02135, EC 3.1.3.1). Catalysed by alkaline phosphatase: J169_02939.
  3-Aminopropanal => beta-Alanine. 3-Aminopropanal + NAD+ + H2O <=> beta-Alanine + NADH + H+ (R00904, EC 1.2.1.3). Catalysed by aldehyde dehydrogenase (NAD+): J169_01005, J169_04417.
  8-Amino-7-(carboxyamino)nonanoate => Dethiobiotin. 8-Amino-7-(carboxyamino)nonanoate + ATP <=> Dethiobiotin + ADP + Orthophosphate (R12934, EC 6.3.3.3). Catalysed by dethiobiotin synthetase: J169_03799.
  Phylloquinone => Phylloquinol. Phylloquinone + NADH + H+ <=> Phylloquinol + NAD+ (R03816, EC 1.6.5.2). Catalysed by NAD(P)H dehydrogenase (quinone): J169_00199, J169_02391; NAD(P)H dehydrogenase (quinone): J169_01058, J169_03890; NAD(P)H dehydrogenase (quinone): J169_00454.
  Heme => Heme O. Heme + H2O + trans,trans-Farnesyl diphosphate <=> Heme O + Diphosphate (R07411, EC 2.5.1.141). Catalysed by heme o synthase: J169_04054.
  Heme O => Heme A. Heme O + H2O + 2 Acceptor <=> Heme A + 2 Reduced acceptor (R07412, EC 1.17.99.9). Catalysed by heme a synthase: J169_04055.
  GTP => 7,8-Dihydroneopterin 3'-triphosphate. GTP + H2O <=> 7,8-Dihydroneopterin 3'-triphosphate + Formate (R00424, EC 3.5.4.16). Catalysed by GTP cyclohydrolase IA: J169_04482; GTP cyclohydrolase IB: J169_01933.
  7,8-Dihydroneopterin 3'-triphosphate => 6-Pyruvoyltetrahydropterin. 7,8-Dihydroneopterin 3'-triphosphate <=> 6-Pyruvoyltetrahydropterin + Triphosphate (R04286, EC 4.2.3.12). Catalysed by 6-pyruvoyltetrahydropterin/6-carboxytetrahydropterin synthase: J169_03797.
  4-Methyl-5-(2-phosphooxyethyl)thiazole + 4-Amino-5-hydroxymethyl-2-methylpyrimidine diphosphate => Thiamin monophosphate. 4-Amino-5-hydroxymethyl-2-methylpyrimidine diphosphate + 4-Methyl-5-(2-phosphooxyethyl)thiazole <=> Diphosphate + Thiamin monophosphate (R03223, EC 2.5.1.3). Catalysed by thiamine-phosphate pyrophosphorylase: J169_03599.
  Menaquinone => Menaquinol. Menaquinone + H+ + NADH <=> Menaquinol + NAD+ (R02964, EC 1.6.5.2). Catalysed by NAD(P)H dehydrogenase (quinone): J169_00199, J169_02391; NAD(P)H dehydrogenase (quinone): J169_01058, J169_03890; NAD(P)H dehydrogenase (quinone): J169_00454.
  NAD+ => NADP+. ATP + NAD+ <=> ADP + NADP+ (R00104, EC 2.7.1.23). Catalysed by NAD+ kinase: J169_01744.
  Dihydrofolate <=> Folate. Dihydrofolate + NAD+ <=> Folate + NADH + H+ (R02235, EC 1.5.1.3). Catalysed by dihydrofolate reductase: J169_00967.
  Folate => Tetrahydrofolate. Tetrahydrofolate + 2 NAD+ <=> Folate + 2 NADH + 2 H+ (R00937, EC 1.5.1.3). Catalysed by dihydrofolate reductase: J169_00967.
  Tetrahydrofolate <=> THF-L-glutamate. ATP + Tetrahydrofolate + L-Glutamate <=> ADP + Orthophosphate + THF-L-glutamate (R00942, EC 6.3.2.17). Catalysed by dihydrofolate synthase / folylpolyglutamate synthase: J169_01150.
  Folate => Tetrahydrofolate. Tetrahydrofolate + 2 NADP+ <=> Folate + 2 NADPH + 2 H+ (R00940, EC 1.5.1.3). Catalysed by dihydrofolate reductase: J169_00967.
  Dihydrofolate <=> Folate. Dihydrofolate + NADP+ <=> Folate + NADPH + H+ (R02236, EC 1.5.1.3). Catalysed by dihydrofolate reductase: J169_00967.
  UDP-glucuronate <=> UDP-D-galacturonate (R01385, EC 5.1.3.6). Catalysed by UDP-glucuronate 4-epimerase: J169_04084.
  4-Amino-5-hydroxymethyl-2-methylpyrimidine => 4-Amino-2-methyl-5-(phosphooxymethyl)pyrimidine. ATP + 4-Amino-5-hydroxymethyl-2-methylpyrimidine <=> ADP + 4-Amino-2-methyl-5-(phosphooxymethyl)pyrimidine (R03471, EC 2.7.1.49). Catalysed by hydroxymethylpyrimidine/phosphomethylpyrimidine kinase: J169_01904.
  Enzyme N6-(dihydrolipoyl)lysine <=> Enzyme N6-(lipoyl)lysine. Enzyme N6-(dihydrolipoyl)lysine + NAD+ <=> Enzyme N6-(lipoyl)lysine + NADH + H+ (R07618, EC 1.8.1.4). Catalysed by dihydrolipoyl dehydrogenase: J169_01682, J169_03841.
  Pyridoxal <=> Pyridoxal phosphate. ATP + Pyridoxal <=> ADP + Pyridoxal phosphate (R00174, EC 2.7.1.35). Catalysed by pyridoxine kinase: J169_01671.
  L-Methionine => S-Adenosyl-L-methionine. Orthophosphate + Diphosphate + S-Adenosyl-L-methionine <=> ATP + L-Methionine + H2O (R00177, EC 2.5.1.6). Catalysed by S-adenosylmethionine synthetase: J169_00935.
  Nicotinate => Nicotinate D-ribonucleotide. Nicotinate D-ribonucleotide + Diphosphate + ADP + Orthophosphate <=> Nicotinate + 5-Phospho-alpha-D-ribose 1-diphosphate + ATP + H2O + H+ (R01724, EC 6.3.4.21). Catalysed by nicotinate phosphoribosyltransferase: J169_03704.
  Cob(I)alamin => Cobamide coenzyme. ATP + Cob(I)alamin <=> Triphosphate + Cobamide coenzyme (R01492, EC 2.5.1.17). Catalysed by cob(I)alamin adenosyltransferase: J169_00993; cob(I)alamin adenosyltransferase: J169_03372.
  Biopterin => Tetrahydrobiopterin. Tetrahydrobiopterin + 2 NADP+ <=> Biopterin + 2 NADPH + 2 H+ (R01812, EC 1.5.1.33). Catalysed by pteridine reductase: J169_00804.
  Pyridoxine <=> Pyridoxine phosphate. ATP + Pyridoxine <=> ADP + Pyridoxine phosphate (R01909, EC 2.7.1.35). Catalysed by pyridoxine kinase: J169_01671.
  3-(4-Hydroxyphenyl)pyruvate => Homogentisate. 3-(4-Hydroxyphenyl)pyruvate + Oxygen <=> Homogentisate + CO2 (R02521, EC 1.13.11.27). Catalysed by 4-hydroxyphenylpyruvate dioxygenase: J169_00572.
  Biopterin => 7,8-Dihydrobiopterin. 7,8-Dihydrobiopterin + NADP+ <=> Biopterin + NADPH + H+ (R12644, EC 1.5.1.33). Catalysed by pteridine reductase: J169_00804.
  7,8-Dihydrobiopterin => Tetrahydrobiopterin. Tetrahydrobiopterin + NADP+ <=> 7,8-Dihydrobiopterin + NADPH + H+ (R11765, EC 1.5.1.3, 1.5.1.33). Catalysed by dihydrofolate reductase: J169_00967; pteridine reductase: J169_00804.
  THF-polyglutamate <=> THF-polyglutamate. ATP + THF-polyglutamate(n) + L-Glutamate <=> ADP + Orthophosphate + THF-polyglutamate(n+1) (R04241, EC 6.3.2.17). Catalysed by dihydrofolate synthase / folylpolyglutamate synthase: J169_01150.

## Modules complete in this genome
  Riboflavin biosynthesis, plants and bacteria, GTP => riboflavin/FMN/FAD (M00125)
  Tetrahydrofolate biosynthesis, GTP => THF (M00126)
  Adenine ribonucleotide biosynthesis, IMP => ADP,ATP (M00049)
  Pyrimidine ribonucleotide biosynthesis, UMP => UDP/UTP,CDP/CTP (M00052)
  Glutathione biosynthesis, glutamate => glutathione (M00118)
  Pantothenate biosynthesis, valine/L-aspartate => pantothenate (M00119)
  Coenzyme A biosynthesis, pantothenate => CoA (M00120)
  Heme biosynthesis, plants and bacteria, glutamate => heme (M00121)
  Cobalamin biosynthesis, cobyrinate a,c-diamide => cobalamin (M00122)
  Biotin biosynthesis, pimeloyl-ACP/CoA => biotin (M00123)
  Siroheme biosynthesis, glutamyl-tRNA => siroheme (M00846)
  Lipoic acid biosynthesis, plants and bacteria, octanoyl-ACP => dihydrolipoyl-E2/H (M00881)
  Molybdenum cofactor biosynthesis, GTP => molybdenum cofactor (M00880)
